KBase model GCF_000092645.1: Starch and sucrose metabolism
Organism: Thermobispora bispora DSM 43833
8 reactions and 14 genes.
The model file names no subsystems; reactions are grouped by the subsystem or pathway that their identifiers have in BiGG, VMH, KEGG or MetaCyc, so a group may be only a fragment of its pathway.

- H2O + Maltose → 2 D-Glucose in the cytosol. maltose glucohydrolase (EC 3.2.1.20), encoded by TBIS_RS14905 and TBIS_RS09330.
- 2 D-Glucose → H2O + TRHL in the cytosol. alpha,alpha-Trehalose glucohydrolase (EC 3.2.1.28), no gene assigned.
- Maltose ⇌ TRHL in the cytosol. Maltose alpha-D-glucosylmutase (EC 5.4.99.16), encoded by TBIS_RS04355 and TBIS_RS14170.
- H2O + Trehalose 6-phosphate ⇌ Phosphate + TRHL in the cytosol. Trehalose-6-phosphate phosphohydrolase (EC 3.1.3.12), encoded by TBIS_RS16425.
- ATP + Glucose-1-phosphate ⇌ PPi + ADPglucose in the cytosol. ATP:alpha-D-glucose-1-phosphate adenylyltransferase (EC 2.7.7.27), encoded by TBIS_RS10510.
- H2O + CELB → 2 beta-D-Glucose in the cytosol. cellobiose glucohydrolase (EC 3.2.1.21), encoded by TBIS_RS12910 and TBIS_RS11955 and TBIS_RS09385 and TBIS_RS04185 and TBIS_RS11915 and TBIS_RS09395 and TBIS_RS13685.
- beta-D-Glucose 1-phosphate ⇌ beta-D-Glucose 6-phosphate in the cytosol. beta-D-Glucose 1-phosphate 1,6-phosphomutase (EC 5.4.2.6), encoded by TBIS_RS14310.
- H2O + CELB → 2 D-Glucose in the cytosol. cellobiose glucohydrolase (EC 3.2.1.21, 3.2.1.74), encoded by TBIS_RS12910 and TBIS_RS11955 and TBIS_RS09385 and TBIS_RS04185 and TBIS_RS11915 and TBIS_RS09395 and TBIS_RS13685.

Genes: TBIS_RS14905, TBIS_RS09330, TBIS_RS04355, TBIS_RS14170, TBIS_RS10510, TBIS_RS12910, TBIS_RS11955, TBIS_RS09385, TBIS_RS04185, TBIS_RS11915, TBIS_RS09395, TBIS_RS13685, TBIS_RS16425, TBIS_RS14310